Fatty acid activation (endoplasmic reticular) in Homo sapiens
Subsystem of Generic genome-scale metabolic model of Homo sapiens (QuantitativeBiology/ai-hackathon-humangem), a genome-scale metabolic model of Homo sapiens. It holds 55 reactions and 10 genes.

reaction | equation | compartment | EC | gene rule | PMID
MAR02942: long-chain-fatty-acid-CoA ligase (lauric acid) | ATP + CoA + lauric acid → AMP + lauroyl-CoA + PPi | endoplasmic reticulum | 6.2.1.3 | ACSL4 or ACSBG1 or ACSL3 or ACSBG2 or SLC27A2 or ACSL1 or ACSL6 or ACSL5 | -
MAR02943: long-chain-fatty-acid-CoA ligase (tridecylic acid) | ATP + CoA + tridecylic acid → AMP + PPi + tridecanoyl-CoA | endoplasmic reticulum | 6.2.1.3 | ACSL4 or ACSBG1 or ACSL3 or ACSBG2 or SLC27A2 or ACSL1 or ACSL6 or ACSL5 | -
MAR02944: long-chain-fatty-acid-CoA ligase (myristic acid) | ATP + CoA + myristic acid → AMP + myristoyl-CoA + PPi | endoplasmic reticulum | 6.2.1.3 | ACSL4 or ACSBG1 or ACSL3 or ACSBG2 or SLC27A2 or ACSL1 or ACSL6 or ACSL5 | -
MAR02945: long-chain-fatty-acid-CoA ligase (physeteric acid) | ATP + CoA + physeteric acid → 5-tetradecenoyl-CoA + AMP + PPi | endoplasmic reticulum | 6.2.1.3 | ACSL4 or ACSBG1 or ACSL3 or ACSBG2 or SLC27A2 or ACSL1 or ACSL6 or ACSL5 | -
MAR02946: long-chain-fatty-acid-CoA ligase ((9E)-tetradecenoic acid) | (9E)-tetradecenoic acid + ATP + CoA → (9E)-tetradecenoyl-CoA + AMP + PPi | endoplasmic reticulum | 6.2.1.3 | ACSL4 or ACSBG1 or ACSL3 or ACSBG2 or SLC27A2 or ACSL1 or ACSL6 or ACSL5 | -
MAR02947: long-chain-fatty-acid-CoA ligase ((7Z)-tetradecenoic acid) | (7Z)-tetradecenoic acid + ATP + CoA → (7Z)-tetradecenoyl-CoA + AMP + PPi | endoplasmic reticulum | 6.2.1.3 | ACSL4 or ACSBG1 or ACSL3 or ACSBG2 or SLC27A2 or ACSL1 or ACSL6 or ACSL5 | -
MAR02948: long-chain-fatty-acid-CoA ligase (pentadecylic acid) | ATP + CoA + pentadecylic acid → AMP + pentadecanoyl-CoA + PPi | endoplasmic reticulum | 6.2.1.3 | ACSL4 or ACSBG1 or ACSL3 or ACSBG2 or SLC27A2 or ACSL1 or ACSL6 or ACSL5 | -
MAR02949: Palmitate:CoA ligase (AMP-forming) | ATP + CoA + palmitate → AMP + palmitoyl-CoA + PPi | endoplasmic reticulum | 6.2.1.3 | ACSL4 or ACSBG1 or ACSL3 or ACSBG2 or SLC27A2 or ACSL1 or ACSL6 or ACSL5 | 8584017, 10548543, 17379924, 17681178, 10548543
MAR02951: long-chain-fatty-acid-CoA ligase (7-palmitoleic acid) | 7-palmitoleic acid + ATP + CoA → 7-hexadecenoyl-CoA + AMP + PPi | endoplasmic reticulum | 6.2.1.3 | ACSL4 or ACSBG1 or ACSL3 or ACSBG2 or SLC27A2 or ACSL1 or ACSL6 or ACSL5 | -
MAR02952: long-chain-fatty-acid-CoA ligase (palmitolate) | ATP + CoA + palmitolate → AMP + palmitoleoyl-CoA + PPi | endoplasmic reticulum | 6.2.1.3 | ACSL4 or ACSBG1 or ACSL3 or ACSBG2 or SLC27A2 or ACSL1 or ACSL6 or ACSL5 | 8584017, 9784915, 10479480
MAR02954: long-chain-fatty-acid-CoA ligase (margaric acid) | ATP + CoA + margaric acid → AMP + heptadecanoyl-CoA + PPi | endoplasmic reticulum | 6.2.1.3 | ACSL4 or ACSBG1 or ACSL3 or ACSBG2 or SLC27A2 or ACSL1 or ACSL6 or ACSL5 | -
MAR02955: long-chain-fatty-acid-CoA ligase ((10Z)-heptadecenoic acid) | (10Z)-heptadecenoic acid + ATP + CoA → (10Z)-heptadecenoyl-CoA + AMP + PPi | endoplasmic reticulum | 6.2.1.3 | ACSL4 or ACSBG1 or ACSL3 or ACSBG2 or SLC27A2 or ACSL1 or ACSL6 or ACSL5 | -
MAR02956: long-chain-fatty-acid-CoA ligase (9-heptadecylenic acid) | 9-heptadecylenic acid + ATP + CoA → 9-heptadecenoyl-CoA + AMP + PPi | endoplasmic reticulum | 6.2.1.3 | ACSL4 or ACSBG1 or ACSL3 or ACSBG2 or SLC27A2 or ACSL1 or ACSL6 or ACSL5 | -
MAR02957: long-chain-fatty-acid-CoA ligase (stearate) | ATP + CoA + stearate → AMP + PPi + stearoyl-CoA | endoplasmic reticulum | 6.2.1.3 | ACSL4 or ACSBG1 or ACOT2 or ACSL3 or ACSBG2 or SLC27A2 or ACSL1 or ACSL6 or ACOT4 or ACSL5 | 8584017
MAR02959: long-chain-fatty-acid-CoA ligase (oleate) | ATP + CoA + oleate → AMP + oleoyl-CoA + PPi | endoplasmic reticulum | 6.2.1.3 | ACSL4 or ACSBG1 or ACSL3 or ACSBG2 or SLC27A2 or ACSL1 or ACSL6 or ACSL5 | 8584017
MAR02961: long-chain-fatty-acid-CoA ligase (elaidate) | ATP + CoA + elaidate → (9E)-octadecenoyl-CoA + AMP + PPi | endoplasmic reticulum | 6.2.1.3 | ACSL4 or ACSBG1 or ACSL3 or ACSBG2 or SLC27A2 or ACSL1 or ACSL6 or ACSL5 | -
MAR02962: long-chain-fatty-acid-CoA ligase ((13Z)-octadecenoic acid) | (13Z)-octadecenoic acid + ATP + CoA → (13Z)-octadecenoyl-CoA + AMP + PPi | endoplasmic reticulum | 6.2.1.3 | ACSL4 or ACSBG1 or ACSL3 or ACSBG2 or SLC27A2 or ACSL1 or ACSL6 or ACSL5 | -
MAR02963: long-chain-fatty-acid-CoA ligase (cis-vaccenic acid) | ATP + cis-vaccenic acid + CoA → AMP + cis-vaccenoyl-CoA + PPi | endoplasmic reticulum | 6.2.1.3 | ACSL4 or ACSBG1 or ACSL3 or ACSBG2 or SLC27A2 or ACSL1 or ACSL6 or ACSL5 | -
MAR02964: long-chain-fatty-acid-CoA ligase ((6Z,9Z)-octadecadienoic acid) | (6Z,9Z)-octadecadienoic acid + ATP + CoA → (6Z,9Z)-octadecadienoyl-CoA + AMP + PPi | endoplasmic reticulum | 6.2.1.3 | ACSL4 or ACSBG1 or ACSL3 or ACSBG2 or SLC27A2 or ACSL1 or ACSL6 or ACSL5 | -
MAR02965: long-chain-fatty-acid-CoA ligase (nonadecylic acid) | ATP + CoA + nonadecylic acid → AMP + nonadecanoyl-CoA + PPi | endoplasmic reticulum | 6.2.1.3 | ACSL4 or ACSBG1 or ACSL3 or ACSBG2 or SLC27A2 or ACSL1 or ACSL6 or ACSL5 | -
MAR02966: long-chain-fatty-acid-CoA ligase (eicosanoate) | ATP + CoA + eicosanoate → AMP + eicosanoyl-CoA + PPi | endoplasmic reticulum | 6.2.1.3 | ACSL4 or ACSBG1 or ACSL3 or ACSBG2 or SLC27A2 or ACSL1 or ACSL6 or ACSL5 | -
MAR02967: long-chain-fatty-acid-CoA ligase (cis-gondoic acid) | ATP + cis-gondoic acid + CoA → (11Z)-eicosenoyl-CoA + AMP + PPi | endoplasmic reticulum | 6.2.1.3 | ACSL4 or ACSBG1 or ACSL3 or ACSBG2 or SLC27A2 or ACSL1 or ACSL6 or ACSL5 | -
MAR02968: long-chain-fatty-acid-CoA ligase ((13Z)-eicosenoic acid) | (13Z)-eicosenoic acid + ATP + CoA → (13Z)-eicosenoyl-CoA + AMP + PPi | endoplasmic reticulum | 6.2.1.3 | ACSL4 or ACSBG1 or ACSL3 or ACSBG2 or SLC27A2 or ACSL1 or ACSL6 or ACSL5 | -
MAR02969: long-chain-fatty-acid-CoA ligase (9-eicosenoic acid) | 9-eicosenoic acid + ATP + CoA → 9-eicosenoyl-CoA + AMP + PPi | endoplasmic reticulum | 6.2.1.3 | ACSL4 or ACSBG1 or ACSL3 or ACSBG2 or SLC27A2 or ACSL1 or ACSL6 or ACSL5 | -
MAR02970: long-chain-fatty-acid-CoA ligase (8,11-eicosadienoic acid) | 8,11-eicosadienoic acid + ATP + CoA → (8Z,11Z)-eicosadienoyl-CoA + AMP + PPi | endoplasmic reticulum | 6.2.1.3 | ACSL4 or ACSBG1 or ACSL3 or ACSBG2 or SLC27A2 or ACSL1 or ACSL6 or ACSL5 | -
MAR02971: long-chain-fatty-acid-CoA ligase (mead acid) | ATP + CoA + mead acid → (5Z,8Z,11Z)-eicosatrienoyl-CoA + AMP + PPi | endoplasmic reticulum | 6.2.1.3 | ACSL4 or ACSBG1 or ACSL3 or ACSBG2 or SLC27A2 or ACSL1 or ACSL6 or ACSL5 | -
MAR02972: long-chain-fatty-acid-CoA ligase (heneicosanoic acid) | ATP + CoA + heneicosanoic acid → AMP + heneicosanoyl-CoA + PPi | endoplasmic reticulum | 6.2.1.3 | ACSL4 or ACSBG1 or ACSL3 or ACSBG2 or SLC27A2 or ACSL1 or ACSL6 or ACSL5 | -
MAR02973: long-chain-fatty-acid-CoA ligase (behenic acid) | ATP + behenic acid + CoA → AMP + docosanoyl-CoA + PPi | endoplasmic reticulum | 6.2.1.3 | ACSL4 or ACSBG1 or ACSL3 or ACSBG2 or SLC27A2 or ACSL1 or ACSL6 or ACSL5 | -
MAR02974: long-chain-fatty-acid-CoA ligase (cis-erucic acid) | ATP + cis-erucic acid + CoA → (13Z)-docosenoyl-CoA + AMP + PPi | endoplasmic reticulum | 6.2.1.3 | ACSL4 or ACSBG1 or ACSL3 or ACSBG2 or SLC27A2 or ACSL1 or ACSL6 or ACSL5 | -
MAR02975: long-chain-fatty-acid-CoA ligase (cis-cetoleic acid) | ATP + cis-cetoleic acid + CoA → (11Z)-docosenoyl-CoA + AMP + PPi | endoplasmic reticulum | 6.2.1.3 | ACSL4 or ACSBG1 or ACSL3 or ACSBG2 or SLC27A2 or ACSL1 or ACSL6 or ACSL5 | -
MAR02976: long-chain-fatty-acid-CoA ligase (tricosanoic acid) | ATP + CoA + tricosanoic acid → AMP + PPi + tricosanoyl-CoA | endoplasmic reticulum | 6.2.1.3 | ACSL4 or ACSBG1 or ACSL3 or ACSBG2 or SLC27A2 or ACSL1 or ACSL6 or ACSL5 | -
MAR02977: long-chain-fatty-acid-CoA ligase (lignocerate) | ATP + CoA + lignocerate → AMP + PPi + tetracosanoyl-CoA | endoplasmic reticulum | 6.2.1.3 | ACSL4 or ACSBG1 or ACSL3 or ACSBG2 or SLC27A2 or ACSL1 or ACSL6 or ACSL5 | -
MAR02978: long-chain-fatty-acid-CoA ligase (nervonic acid) | ATP + CoA + nervonic acid → (15Z)-tetracosenoyl-CoA + AMP + PPi | endoplasmic reticulum | 6.2.1.3 | ACSL4 or ACSBG1 or ACSL3 or ACSBG2 or SLC27A2 or ACSL1 or ACSL6 or ACSL5 | -
MAR02979: long-chain-fatty-acid-CoA ligase (cerotic acid) | ATP + cerotic acid + CoA → AMP + hexacosanoyl-CoA + PPi | endoplasmic reticulum | 6.2.1.3 | ACSL4 or ACSBG1 or ACSL3 or ACSBG2 or SLC27A2 or ACSL1 or ACSL6 or ACSL5 | -
MAR02980: long-chain-fatty-acid-CoA ligase (ximenic acid) | ATP + CoA + ximenic acid → AMP + hexacosenoyl-CoA + PPi | endoplasmic reticulum | 6.2.1.3 | ACSL4 or ACSBG1 or ACSL3 or ACSBG2 or SLC27A2 or ACSL1 or ACSL6 or ACSL5 | -
MAR02981: long-chain-fatty-acid-CoA ligase (linolenate) | ATP + CoA + linolenate → AMP + linolenoyl-CoA + PPi | endoplasmic reticulum | 6.2.1.3 | ACSL4 or ACSBG1 or ACSL3 or ACSBG2 or SLC27A2 or ACSL1 or ACSL6 or ACSL5 | -
MAR02982: long-chain-fatty-acid-CoA ligase (stearidonic acid) | ATP + CoA + stearidonic acid → (6Z,9Z,12Z,15Z)-octadecatetraenoyl-CoA + AMP + PPi | endoplasmic reticulum | 6.2.1.3 | ACSL4 or ACSBG1 or ACSL3 or ACSBG2 or SLC27A2 or ACSL1 or ACSL6 or ACSL5 | -
MAR02983: long-chain-fatty-acid-CoA ligase (omega-3-arachidonic acid) | ATP + CoA + omega-3-arachidonic acid → (8Z,11Z,14Z,17Z)-eicosatetraenoyl-CoA + AMP + PPi | endoplasmic reticulum | 6.2.1.3 | ACSL4 or ACSBG1 or ACSL3 or ACSBG2 or SLC27A2 or ACSL1 or ACSL6 or ACSL5 | -
MAR02984: long-chain-fatty-acid-CoA ligase (EPA) | ATP + CoA + EPA → (5Z,8Z,11Z,14Z,17Z)-eicosapentaenoyl-CoA + AMP + PPi | endoplasmic reticulum | 6.2.1.3 | ACSL4 or ACSBG1 or ACSL3 or ACSBG2 or SLC27A2 or ACSL1 or ACSL6 or ACSL5 | 10479480, 9784915, 10479480, 9784915
MAR02985: long-chain-fatty-acid-CoA ligase (DPA) | ATP + CoA + DPA → (7Z,10Z,13Z,16Z,19Z)-docosapentaenoyl-CoA + AMP + PPi | endoplasmic reticulum | 6.2.1.3 | ACSL4 or ACSBG1 or ACSL3 or ACSBG2 or SLC27A2 or ACSL1 or ACSL6 or ACSL5 | -
MAR02986: long-chain-fatty-acid-CoA ligase ((9Z,12Z,15Z,18Z,21Z)-TPA) | (9Z,12Z,15Z,18Z,21Z)-TPA + ATP + CoA → (9Z,12Z,15Z,18Z,21Z)-tetracosapentaenoyl-CoA + AMP + PPi | endoplasmic reticulum | 6.2.1.3 | ACSL4 or ACSBG1 or ACSL3 or ACSBG2 or SLC27A2 or ACSL1 or ACSL6 or ACSL5 | -
MAR02987: long-chain-fatty-acid-CoA ligase ((6Z,9Z,12Z,15Z,18Z,21Z)-THA) | (6Z,9Z,12Z,15Z,18Z,21Z)-THA + ATP + CoA → (6Z,9Z,12Z,15Z,18Z,21Z)-tetracosahexaenoyl-CoA + AMP + PPi | endoplasmic reticulum | 6.2.1.3 | ACSL4 or ACSBG1 or ACSL3 or ACSBG2 or SLC27A2 or ACSL1 or ACSL6 or ACSL5 | 9784915, 9784915
MAR02988: long-chain-fatty-acid-CoA ligase (DHA) | ATP + CoA + DHA → (4Z,7Z,10Z,13Z,16Z,19Z)-docosahexaenoyl-CoA + AMP + PPi | endoplasmic reticulum | 6.2.1.3 | ACSL4 or ACSBG1 or ACSL3 or ACSBG2 or SLC27A2 or ACSL1 or ACSL6 or ACSL5 | -
MAR02989: long-chain-fatty-acid-CoA ligase ((11Z,14Z,17Z)-eicosatrienoic acid) | (11Z,14Z,17Z)-eicosatrienoic acid + ATP + CoA → (11Z,14Z,17Z)-eicosatrienoyl-CoA + AMP + PPi | endoplasmic reticulum | 6.2.1.3 | ACSL4 or ACSBG1 or ACSL3 or ACSBG2 or SLC27A2 or ACSL1 or ACSL6 or ACSL5 | -
MAR02990: long-chain-fatty-acid-CoA ligase (13,16,19-docosatrienoic acid) | 13,16,19-docosatrienoic acid + ATP + CoA → 13,16,19-docosatrienoyl-CoA + AMP + PPi | endoplasmic reticulum | 6.2.1.3 | ACSL4 or ACSBG1 or ACSL3 or ACSBG2 or SLC27A2 or ACSL1 or ACSL6 or ACSL5 | -
MAR02991: long-chain-fatty-acid-CoA ligase (linoleate) | ATP + CoA + linoleate → AMP + linoleoyl-CoA + PPi | endoplasmic reticulum | 6.2.1.3 | ACSL4 or ACSBG1 or ACSL3 or ACSBG2 or SLC27A2 or ACSL1 or ACSL6 or ACSL5 | 8584017
MAR02992: long-chain-fatty-acid-CoA ligase (gamma-linolenate) | ATP + CoA + gamma-linolenate → AMP + gamma-linolenoyl-CoA + PPi | endoplasmic reticulum | 6.2.1.3 | ACSL4 or ACSBG1 or ACSL3 or ACSBG2 or SLC27A2 or ACSL1 or ACSL6 or ACSL5 | 8584017
MAR02994: long-chain-fatty-acid-CoA ligase (dihomo-gamma-linolenate) | ATP + CoA + dihomo-gamma-linolenate → AMP + dihomo-gamma-linolenoyl-CoA + PPi | endoplasmic reticulum | 6.2.1.3 | ACSL4 or ACSBG1 or ACSL3 or ACSBG2 or SLC27A2 or ACSL1 or ACSL6 or ACSL5 | -
MAR02996: Arachidonate:CoA ligase (AMP-forming) | arachidonate + ATP + CoA → AMP + arachidonoyl-CoA + PPi | endoplasmic reticulum | 6.2.1.3 | ACSL4 or ACSBG1 or ACSL3 or ACSBG2 or SLC27A2 or ACSL1 or ACSL6 or ACSL5 | 8584017, 12525535, 11889465
MAR02998: long-chain-fatty-acid-CoA ligase (adrenic acid) | adrenic acid + ATP + CoA → (7Z,10Z,13Z,16Z)-docosatetraenoyl-CoA + AMP + PPi | endoplasmic reticulum | 6.2.1.3 | ACSL4 or ACSBG1 or ACSL3 or ACSBG2 or SLC27A2 or ACSL1 or ACSL6 or ACSL5 | -
MAR02999: long-chain-fatty-acid-CoA ligase ((9Z,12Z,15Z,18Z)-TTA) | (9Z,12Z,15Z,18Z)-TTA + ATP + CoA → (9Z,12Z,15Z,18Z)-tetracosatetraenoyl-CoA + AMP + PPi | endoplasmic reticulum | 6.2.1.3 | ACSL4 or ACSBG1 or ACSL3 or ACSBG2 or SLC27A2 or ACSL1 or ACSL6 or ACSL5 | -
MAR03000: long-chain-fatty-acid-CoA ligase ((6Z,9Z,12Z,15Z,18Z)-TPA) | (6Z,9Z,12Z,15Z,18Z)-TPA + ATP + CoA → (6Z,9Z,12Z,15Z,18Z)-tetracosapentaenoyl-CoA + AMP + PPi | endoplasmic reticulum | 6.2.1.3 | ACSL4 or ACSBG1 or ACSL3 or ACSBG2 or SLC27A2 or ACSL1 or ACSL6 or ACSL5 | 10479480, 9784915, 10479480, 9784915
MAR03001: long-chain-fatty-acid-CoA ligase ((4Z,7Z,10Z,13Z,16Z)-DPA) | (4Z,7Z,10Z,13Z,16Z)-DPA + ATP + CoA → (4Z,7Z,10Z,13Z,16Z)-docosapentaenoyl-CoA + AMP + PPi | endoplasmic reticulum | 6.2.1.3 | ACSL4 or ACSBG1 or ACSL3 or ACSBG2 or SLC27A2 or ACSL1 or ACSL6 or ACSL5 | -
MAR03002: long-chain-fatty-acid-CoA ligase ((11Z,14Z)-eicosadienoic acid) | (11Z,14Z)-eicosadienoic acid + ATP + CoA → (11Z,14Z)-eicosadienoyl-CoA + AMP + PPi | endoplasmic reticulum | 6.2.1.3 | ACSL4 or ACSBG1 or ACSL3 or ACSBG2 or SLC27A2 or ACSL1 or ACSL6 or ACSL5 | -
MAR03003: long-chain-fatty-acid-CoA ligase ((13Z,16Z)-docosadienoic acid) | (13Z,16Z)-docosadienoic acid + ATP + CoA → (13Z,16Z)-docosadienoyl-CoA + AMP + PPi | endoplasmic reticulum | 6.2.1.3 | ACSL4 or ACSBG1 or ACSL3 or ACSBG2 or SLC27A2 or ACSL1 or ACSL6 or ACSL5 | -

Genes: ACSL4, ACSBG1, ACSL3, ACSBG2, SLC27A2, ACSL1, ACSL6, ACSL5, ACOT2, ACOT4